One subsystem of model_r8 (LabFisUFV/lista-GEM), a genome-scale metabolic model of an organism or community that the file does not name: 958 reactions and 207 genes (part 5 of 6).
The model file names no subsystems; reactions are grouped by the subsystem or pathway that their identifiers have in BiGG, VMH, KEGG or MetaCyc, so a group may be only a fragment of its pathway.

664. 1-phosphatidyl-1D-myo-inositol 4,5-bisphosphate (1-16:0, 2-16:1) transport, cytoplasm-nucleus
   1-phosphatidyl-1D-myo-inositol 4,5-bisphosphate (1-16:0, 2-16:1) [cytoplasm] <-> 1-phosphatidyl-1D-myo-inositol 4,5-bisphosphate (1-16:0, 2-16:1) [nucleus]

665. 1-phosphatidyl-1D-myo-inositol 4,5-bisphosphate (1-18:0, 2-16:1) transport, cytoplasm-nucleus
   1-phosphatidyl-1D-myo-inositol 4,5-bisphosphate (1-18:0, 2-16:1) [cytoplasm] <-> 1-phosphatidyl-1D-myo-inositol 4,5-bisphosphate (1-18:0, 2-16:1) [nucleus]

666. 1-phosphatidyl-1D-myo-inositol 4-phosphate (1-16:0, 2-18:1) transport, cell envelope-cytoplasm
   1-phosphatidyl-1D-myo-inositol 4-phosphate (1-16:0, 2-18:1) [cell envelope] <-> 1-phosphatidyl-1D-myo-inositol 4-phosphate (1-16:0, 2-18:1) [cytoplasm]

667. 1-phosphatidyl-1D-myo-inositol 4-phosphate (1-16:0, 2-18:2) transport, cell envelope-cytoplasm
   1-phosphatidyl-1D-myo-inositol 4-phosphate (1-16:0, 2-18:2) [cell envelope] <-> 1-phosphatidyl-1D-myo-inositol 4-phosphate (1-16:0, 2-18:2) [cytoplasm]

668. 1-phosphatidyl-1D-myo-inositol 4-phosphate (1-16:0, 2-18:3) transport, cell envelope-cytoplasm
   1-phosphatidyl-1D-myo-inositol 4-phosphate (1-16:0, 2-18:3) [cell envelope] <-> 1-phosphatidyl-1D-myo-inositol 4-phosphate (1-16:0, 2-18:3) [cytoplasm]

669. 1-phosphatidyl-1D-myo-inositol 4-phosphate (1-18:0, 2-18:1) transport, cell envelope-cytoplasm
   1-phosphatidyl-1D-myo-inositol 4-phosphate (1-18:0, 2-18:1) [cell envelope] <-> 1-phosphatidyl-1D-myo-inositol 4-phosphate (1-18:0, 2-18:1) [cytoplasm]

670. 1-phosphatidyl-1D-myo-inositol 4-phosphate (1-18:0, 2-18:2) transport, cell envelope-cytoplasm
   1-phosphatidyl-1D-myo-inositol 4-phosphate (1-18:0, 2-18:2) [cell envelope] <-> 1-phosphatidyl-1D-myo-inositol 4-phosphate (1-18:0, 2-18:2) [cytoplasm]

671. 1-phosphatidyl-1D-myo-inositol 4-phosphate (1-18:0, 2-18:3) transport, cell envelope-cytoplasm
   1-phosphatidyl-1D-myo-inositol 4-phosphate (1-18:0, 2-18:3) [cell envelope] <-> 1-phosphatidyl-1D-myo-inositol 4-phosphate (1-18:0, 2-18:3) [cytoplasm]

672. 1-phosphatidyl-1D-myo-inositol 4-phosphate (1-16:0, 2-16:1) transport, cell envelope-cytoplasm
   1-phosphatidyl-1D-myo-inositol 4-phosphate (1-16:0, 2-16:1) [cell envelope] <-> 1-phosphatidyl-1D-myo-inositol 4-phosphate (1-16:0, 2-16:1) [cytoplasm]

673. 1-phosphatidyl-1D-myo-inositol 4-phosphate (1-18:0, 2-16:1) transport, cell envelope-cytoplasm
   1-phosphatidyl-1D-myo-inositol 4-phosphate (1-18:0, 2-16:1) [cell envelope] <-> 1-phosphatidyl-1D-myo-inositol 4-phosphate (1-18:0, 2-16:1) [cytoplasm]

674. 1-phosphatidyl-1D-myo-inositol 4-phosphate (1-16:0, 2-18:1) transport, cell envelope-endoplasmic reticulum membrane
   1-phosphatidyl-1D-myo-inositol 4-phosphate (1-16:0, 2-18:1) [cell envelope] <-> 1-phosphatidyl-1D-myo-inositol 4-phosphate (1-16:0, 2-18:1) [endoplasmic reticulum membrane]

675. 1-phosphatidyl-1D-myo-inositol 4-phosphate (1-16:0, 2-18:2) transport, cell envelope-endoplasmic reticulum membrane
   1-phosphatidyl-1D-myo-inositol 4-phosphate (1-16:0, 2-18:2) [cell envelope] <-> 1-phosphatidyl-1D-myo-inositol 4-phosphate (1-16:0, 2-18:2) [endoplasmic reticulum membrane]

676. 1-phosphatidyl-1D-myo-inositol 4-phosphate (1-16:0, 2-18:3) transport, cell envelope-endoplasmic reticulum membrane
   1-phosphatidyl-1D-myo-inositol 4-phosphate (1-16:0, 2-18:3) [cell envelope] <-> 1-phosphatidyl-1D-myo-inositol 4-phosphate (1-16:0, 2-18:3) [endoplasmic reticulum membrane]

677. 1-phosphatidyl-1D-myo-inositol 4-phosphate (1-18:0, 2-18:1) transport, cell envelope-endoplasmic reticulum membrane
   1-phosphatidyl-1D-myo-inositol 4-phosphate (1-18:0, 2-18:1) [cell envelope] <-> 1-phosphatidyl-1D-myo-inositol 4-phosphate (1-18:0, 2-18:1) [endoplasmic reticulum membrane]

678. 1-phosphatidyl-1D-myo-inositol 4-phosphate (1-18:0, 2-18:2) transport, cell envelope-endoplasmic reticulum membrane
   1-phosphatidyl-1D-myo-inositol 4-phosphate (1-18:0, 2-18:2) [cell envelope] <-> 1-phosphatidyl-1D-myo-inositol 4-phosphate (1-18:0, 2-18:2) [endoplasmic reticulum membrane]

679. 1-phosphatidyl-1D-myo-inositol 4-phosphate (1-18:0, 2-18:3) transport, cell envelope-endoplasmic reticulum membrane
   1-phosphatidyl-1D-myo-inositol 4-phosphate (1-18:0, 2-18:3) [cell envelope] <-> 1-phosphatidyl-1D-myo-inositol 4-phosphate (1-18:0, 2-18:3) [endoplasmic reticulum membrane]

680. 1-phosphatidyl-1D-myo-inositol 4-phosphate (1-16:0, 2-16:1) transport, cell envelope-endoplasmic reticulum membrane
   1-phosphatidyl-1D-myo-inositol 4-phosphate (1-16:0, 2-16:1) [cell envelope] <-> 1-phosphatidyl-1D-myo-inositol 4-phosphate (1-16:0, 2-16:1) [endoplasmic reticulum membrane]

681. 1-phosphatidyl-1D-myo-inositol 4-phosphate (1-18:0, 2-16:1) transport, cell envelope-endoplasmic reticulum membrane
   1-phosphatidyl-1D-myo-inositol 4-phosphate (1-18:0, 2-16:1) [cell envelope] <-> 1-phosphatidyl-1D-myo-inositol 4-phosphate (1-18:0, 2-16:1) [endoplasmic reticulum membrane]

682. diglyceride (1-16:0, 2-18:1) transport, ER membrane-lipid particle
   diglyceride (1-16:0, 2-18:1) [endoplasmic reticulum membrane] <-> diglyceride (1-16:0, 2-18:1) [lipid particle]

683. diglyceride (1-16:0, 2-18:2) transport, ER membrane-lipid particle
   diglyceride (1-16:0, 2-18:2) [endoplasmic reticulum membrane] <-> diglyceride (1-16:0, 2-18:2) [lipid particle]

684. diglyceride (1-16:0, 2-18:3) transport, ER membrane-lipid particle
   diglyceride (1-16:0, 2-18:3) [endoplasmic reticulum membrane] <-> diglyceride (1-16:0, 2-18:3) [lipid particle]

685. diglyceride (1-18:0, 2-18:1) transport, ER membrane-lipid particle
   diglyceride (1-18:0, 2-18:1) [endoplasmic reticulum membrane] <-> diglyceride (1-18:0, 2-18:1) [lipid particle]

686. diglyceride (1-18:0, 2-18:2) transport, ER membrane-lipid particle
   diglyceride (1-18:0, 2-18:2) [endoplasmic reticulum membrane] <-> diglyceride (1-18:0, 2-18:2) [lipid particle]

687. diglyceride (1-18:0, 2-18:3) transport, ER membrane-lipid particle
   diglyceride (1-18:0, 2-18:3) [endoplasmic reticulum membrane] <-> diglyceride (1-18:0, 2-18:3) [lipid particle]

688. diglyceride (1-16:0, 2-16:1) transport, ER membrane-lipid particle
   diglyceride (1-16:0, 2-16:1) [endoplasmic reticulum membrane] <-> diglyceride (1-16:0, 2-16:1) [lipid particle]

689. diglyceride (1-18:0, 2-16:1) transport, ER membrane-lipid particle
   diglyceride (1-18:0, 2-16:1) [endoplasmic reticulum membrane] <-> diglyceride (1-18:0, 2-16:1) [lipid particle]

690. diglyceride (1-16:0, 2-18:1) transport, ER membrane-mitochondrial membrane
   diglyceride (1-16:0, 2-18:1) [endoplasmic reticulum membrane] <-> diglyceride (1-16:0, 2-18:1) [mitochondrial membrane]

691. diglyceride (1-16:0, 2-18:2) transport, ER membrane-mitochondrial membrane
   diglyceride (1-16:0, 2-18:2) [endoplasmic reticulum membrane] <-> diglyceride (1-16:0, 2-18:2) [mitochondrial membrane]

692. diglyceride (1-16:0, 2-18:3) transport, ER membrane-mitochondrial membrane
   diglyceride (1-16:0, 2-18:3) [endoplasmic reticulum membrane] <-> diglyceride (1-16:0, 2-18:3) [mitochondrial membrane]

693. diglyceride (1-18:0, 2-18:1) transport, ER membrane-mitochondrial membrane
   diglyceride (1-18:0, 2-18:1) [endoplasmic reticulum membrane] <-> diglyceride (1-18:0, 2-18:1) [mitochondrial membrane]

694. diglyceride (1-18:0, 2-18:2) transport, ER membrane-mitochondrial membrane
   diglyceride (1-18:0, 2-18:2) [endoplasmic reticulum membrane] <-> diglyceride (1-18:0, 2-18:2) [mitochondrial membrane]

695. diglyceride (1-18:0, 2-18:3) transport, ER membrane-mitochondrial membrane
   diglyceride (1-18:0, 2-18:3) [endoplasmic reticulum membrane] <-> diglyceride (1-18:0, 2-18:3) [mitochondrial membrane]

696. diglyceride (1-16:0, 2-16:1) transport, ER membrane-mitochondrial membrane
   diglyceride (1-16:0, 2-16:1) [endoplasmic reticulum membrane] <-> diglyceride (1-16:0, 2-16:1) [mitochondrial membrane]

697. diglyceride (1-18:0, 2-16:1) transport, ER membrane-mitochondrial membrane
   diglyceride (1-18:0, 2-16:1) [endoplasmic reticulum membrane] <-> diglyceride (1-18:0, 2-16:1) [mitochondrial membrane]

698. diglyceride (1-16:0, 2-18:1) transport, ER membrane-vacuolar membrane
   diglyceride (1-16:0, 2-18:1) [endoplasmic reticulum membrane] <-> diglyceride (1-16:0, 2-18:1) [vacuolar membrane]

699. diglyceride (1-16:0, 2-18:2) transport, ER membrane-vacuolar membrane
   diglyceride (1-16:0, 2-18:2) [endoplasmic reticulum membrane] <-> diglyceride (1-16:0, 2-18:2) [vacuolar membrane]

700. diglyceride (1-16:0, 2-18:3) transport, ER membrane-vacuolar membrane
   diglyceride (1-16:0, 2-18:3) [endoplasmic reticulum membrane] <-> diglyceride (1-16:0, 2-18:3) [vacuolar membrane]

701. diglyceride (1-18:0, 2-18:1) transport, ER membrane-vacuolar membrane
   diglyceride (1-18:0, 2-18:1) [endoplasmic reticulum membrane] <-> diglyceride (1-18:0, 2-18:1) [vacuolar membrane]

702. diglyceride (1-18:0, 2-18:2) transport, ER membrane-vacuolar membrane
   diglyceride (1-18:0, 2-18:2) [endoplasmic reticulum membrane] <-> diglyceride (1-18:0, 2-18:2) [vacuolar membrane]

703. diglyceride (1-18:0, 2-18:3) transport, ER membrane-vacuolar membrane
   diglyceride (1-18:0, 2-18:3) [endoplasmic reticulum membrane] <-> diglyceride (1-18:0, 2-18:3) [vacuolar membrane]

704. diglyceride (1-16:0, 2-16:1) transport, ER membrane-vacuolar membrane
   diglyceride (1-16:0, 2-16:1) [endoplasmic reticulum membrane] <-> diglyceride (1-16:0, 2-16:1) [vacuolar membrane]

705. diglyceride (1-18:0, 2-16:1) transport, ER membrane-vacuolar membrane
   diglyceride (1-18:0, 2-16:1) [endoplasmic reticulum membrane] <-> diglyceride (1-18:0, 2-16:1) [vacuolar membrane]

706. diglyceride (1-16:0, 2-18:1) transport, ER membrane-nucleus
   diglyceride (1-16:0, 2-18:1) [endoplasmic reticulum membrane] <-> diglyceride (1-16:0, 2-18:1) [nucleus]

707. diglyceride (1-16:0, 2-18:2) transport, ER membrane-nucleus
   diglyceride (1-16:0, 2-18:2) [endoplasmic reticulum membrane] <-> diglyceride (1-16:0, 2-18:2) [nucleus]

708. diglyceride (1-16:0, 2-18:3) transport, ER membrane-nucleus
   diglyceride (1-16:0, 2-18:3) [endoplasmic reticulum membrane] <-> diglyceride (1-16:0, 2-18:3) [nucleus]

709. diglyceride (1-18:0, 2-18:1) transport, ER membrane-nucleus
   diglyceride (1-18:0, 2-18:1) [endoplasmic reticulum membrane] <-> diglyceride (1-18:0, 2-18:1) [nucleus]

710. diglyceride (1-18:0, 2-18:2) transport, ER membrane-nucleus
   diglyceride (1-18:0, 2-18:2) [endoplasmic reticulum membrane] <-> diglyceride (1-18:0, 2-18:2) [nucleus]

711. diglyceride (1-18:0, 2-18:3) transport, ER membrane-nucleus
   diglyceride (1-18:0, 2-18:3) [endoplasmic reticulum membrane] <-> diglyceride (1-18:0, 2-18:3) [nucleus]

712. diglyceride (1-16:0, 2-16:1) transport, ER membrane-nucleus
   diglyceride (1-16:0, 2-16:1) [endoplasmic reticulum membrane] <-> diglyceride (1-16:0, 2-16:1) [nucleus]

713. diglyceride (1-18:0, 2-16:1) transport, ER membrane-nucleus
   diglyceride (1-18:0, 2-16:1) [endoplasmic reticulum membrane] <-> diglyceride (1-18:0, 2-16:1) [nucleus]

714. diglyceride (1-16:0, 2-18:1) transport, ER membrane-cytoplasm
   diglyceride (1-16:0, 2-18:1) [endoplasmic reticulum membrane] <-> diglyceride (1-16:0, 2-18:1) [cytoplasm]

715. diglyceride (1-16:0, 2-18:2) transport, ER membrane-cytoplasm
   diglyceride (1-16:0, 2-18:2) [endoplasmic reticulum membrane] <-> diglyceride (1-16:0, 2-18:2) [cytoplasm]

716. diglyceride (1-16:0, 2-18:3) transport, ER membrane-cytoplasm
   diglyceride (1-16:0, 2-18:3) [endoplasmic reticulum membrane] <-> diglyceride (1-16:0, 2-18:3) [cytoplasm]

717. diglyceride (1-18:0, 2-18:1) transport, ER membrane-cytoplasm
   diglyceride (1-18:0, 2-18:1) [endoplasmic reticulum membrane] <-> diglyceride (1-18:0, 2-18:1) [cytoplasm]

718. diglyceride (1-18:0, 2-18:2) transport, ER membrane-cytoplasm
   diglyceride (1-18:0, 2-18:2) [endoplasmic reticulum membrane] <-> diglyceride (1-18:0, 2-18:2) [cytoplasm]

719. diglyceride (1-18:0, 2-18:3) transport, ER membrane-cytoplasm
   diglyceride (1-18:0, 2-18:3) [endoplasmic reticulum membrane] <-> diglyceride (1-18:0, 2-18:3) [cytoplasm]

720. diglyceride (1-16:0, 2-16:1) transport, ER membrane-cytoplasm
   diglyceride (1-16:0, 2-16:1) [endoplasmic reticulum membrane] <-> diglyceride (1-16:0, 2-16:1) [cytoplasm]

721. diglyceride (1-18:0, 2-16:1) transport, ER membrane-cytoplasm
   diglyceride (1-18:0, 2-16:1) [endoplasmic reticulum membrane] <-> diglyceride (1-18:0, 2-16:1) [cytoplasm]

722. phosphatidate (1-16:0, 2-18:1) transport, ER membrane-cell envelope
   phosphatidate (1-16:0, 2-18:1) [endoplasmic reticulum membrane] <-> phosphatidate (1-16:0, 2-18:1) [cell envelope]

723. phosphatidate (1-16:0, 2-18:2) transport, ER membrane-cell envelope
   phosphatidate (1-16:0, 2-18:2) [endoplasmic reticulum membrane] <-> phosphatidate (1-16:0, 2-18:2) [cell envelope]

724. phosphatidate (1-16:0, 2-18:3) transport, ER membrane-cell envelope
   phosphatidate (1-16:0, 2-18:3) [endoplasmic reticulum membrane] <-> phosphatidate (1-16:0, 2-18:3) [cell envelope]

725. phosphatidate (1-18:0, 2-18:1) transport, ER membrane-cell envelope
   phosphatidate (1-18:0, 2-18:1) [endoplasmic reticulum membrane] <-> phosphatidate (1-18:0, 2-18:1) [cell envelope]

726. phosphatidate (1-18:0, 2-18:2) transport, ER membrane-cell envelope
   phosphatidate (1-18:0, 2-18:2) [endoplasmic reticulum membrane] <-> phosphatidate (1-18:0, 2-18:2) [cell envelope]

727. phosphatidate (1-18:0, 2-18:3) transport, ER membrane-cell envelope
   phosphatidate (1-18:0, 2-18:3) [endoplasmic reticulum membrane] <-> phosphatidate (1-18:0, 2-18:3) [cell envelope]

728. phosphatidate (1-16:0, 2-16:1) transport, ER membrane-cell envelope
   phosphatidate (1-16:0, 2-16:1) [endoplasmic reticulum membrane] <-> phosphatidate (1-16:0, 2-16:1) [cell envelope]

729. phosphatidate (1-18:0, 2-16:1) transport, ER membrane-cell envelope
   phosphatidate (1-18:0, 2-16:1) [endoplasmic reticulum membrane] <-> phosphatidate (1-18:0, 2-16:1) [cell envelope]

730. phosphatidate (1-16:0, 2-18:1) transport, ER membrane-Golgi membrane
   phosphatidate (1-16:0, 2-18:1) [endoplasmic reticulum membrane] <-> phosphatidate (1-16:0, 2-18:1) [Golgi membrane]

731. phosphatidate (1-16:0, 2-18:2) transport, ER membrane-Golgi membrane
   phosphatidate (1-16:0, 2-18:2) [endoplasmic reticulum membrane] <-> phosphatidate (1-16:0, 2-18:2) [Golgi membrane]

732. phosphatidate (1-16:0, 2-18:3) transport, ER membrane-Golgi membrane
   phosphatidate (1-16:0, 2-18:3) [endoplasmic reticulum membrane] <-> phosphatidate (1-16:0, 2-18:3) [Golgi membrane]

733. phosphatidate (1-18:0, 2-18:1) transport, ER membrane-Golgi membrane
   phosphatidate (1-18:0, 2-18:1) [endoplasmic reticulum membrane] <-> phosphatidate (1-18:0, 2-18:1) [Golgi membrane]

734. phosphatidate (1-18:0, 2-18:2) transport, ER membrane-Golgi membrane
   phosphatidate (1-18:0, 2-18:2) [endoplasmic reticulum membrane] <-> phosphatidate (1-18:0, 2-18:2) [Golgi membrane]

735. phosphatidate (1-18:0, 2-18:3) transport, ER membrane-Golgi membrane
   phosphatidate (1-18:0, 2-18:3) [endoplasmic reticulum membrane] <-> phosphatidate (1-18:0, 2-18:3) [Golgi membrane]

736. phosphatidate (1-16:0, 2-16:1) transport, ER membrane-Golgi membrane
   phosphatidate (1-16:0, 2-16:1) [endoplasmic reticulum membrane] <-> phosphatidate (1-16:0, 2-16:1) [Golgi membrane]

737. phosphatidate (1-18:0, 2-16:1) transport, ER membrane-Golgi membrane
   phosphatidate (1-18:0, 2-16:1) [endoplasmic reticulum membrane] <-> phosphatidate (1-18:0, 2-16:1) [Golgi membrane]

738. phosphatidate (1-16:0, 2-18:1) transport, ER membrane-mitochondrial membrane
   phosphatidate (1-16:0, 2-18:1) [endoplasmic reticulum membrane] <-> phosphatidate (1-16:0, 2-18:1) [mitochondrial membrane]

739. phosphatidate (1-16:0, 2-18:2) transport, ER membrane-mitochondrial membrane
   phosphatidate (1-16:0, 2-18:2) [endoplasmic reticulum membrane] <-> phosphatidate (1-16:0, 2-18:2) [mitochondrial membrane]

740. phosphatidate (1-16:0, 2-18:3) transport, ER membrane-mitochondrial membrane
   phosphatidate (1-16:0, 2-18:3) [endoplasmic reticulum membrane] <-> phosphatidate (1-16:0, 2-18:3) [mitochondrial membrane]

741. phosphatidate (1-18:0, 2-18:1) transport, ER membrane-mitochondrial membrane
   phosphatidate (1-18:0, 2-18:1) [endoplasmic reticulum membrane] <-> phosphatidate (1-18:0, 2-18:1) [mitochondrial membrane]

742. phosphatidate (1-18:0, 2-18:2) transport, ER membrane-mitochondrial membrane
   phosphatidate (1-18:0, 2-18:2) [endoplasmic reticulum membrane] <-> phosphatidate (1-18:0, 2-18:2) [mitochondrial membrane]

743. phosphatidate (1-18:0, 2-18:3) transport, ER membrane-mitochondrial membrane
   phosphatidate (1-18:0, 2-18:3) [endoplasmic reticulum membrane] <-> phosphatidate (1-18:0, 2-18:3) [mitochondrial membrane]

744. phosphatidate (1-16:0, 2-16:1) transport, ER membrane-mitochondrial membrane
   phosphatidate (1-16:0, 2-16:1) [endoplasmic reticulum membrane] <-> phosphatidate (1-16:0, 2-16:1) [mitochondrial membrane]

745. phosphatidate (1-18:0, 2-16:1) transport, ER membrane-mitochondrial membrane
   phosphatidate (1-18:0, 2-16:1) [endoplasmic reticulum membrane] <-> phosphatidate (1-18:0, 2-16:1) [mitochondrial membrane]

746. phosphatidate (1-16:0, 2-18:1) transport, ER membrane-vacuolar membrane
   phosphatidate (1-16:0, 2-18:1) [endoplasmic reticulum membrane] <-> phosphatidate (1-16:0, 2-18:1) [vacuolar membrane]

747. phosphatidate (1-16:0, 2-18:2) transport, ER membrane-vacuolar membrane
   phosphatidate (1-16:0, 2-18:2) [endoplasmic reticulum membrane] <-> phosphatidate (1-16:0, 2-18:2) [vacuolar membrane]

748. phosphatidate (1-16:0, 2-18:3) transport, ER membrane-vacuolar membrane
   phosphatidate (1-16:0, 2-18:3) [endoplasmic reticulum membrane] <-> phosphatidate (1-16:0, 2-18:3) [vacuolar membrane]

749. phosphatidate (1-18:0, 2-18:1) transport, ER membrane-vacuolar membrane
   phosphatidate (1-18:0, 2-18:1) [endoplasmic reticulum membrane] <-> phosphatidate (1-18:0, 2-18:1) [vacuolar membrane]

750. phosphatidate (1-18:0, 2-18:2) transport, ER membrane-vacuolar membrane
   phosphatidate (1-18:0, 2-18:2) [endoplasmic reticulum membrane] <-> phosphatidate (1-18:0, 2-18:2) [vacuolar membrane]

751. phosphatidate (1-18:0, 2-18:3) transport, ER membrane-vacuolar membrane
   phosphatidate (1-18:0, 2-18:3) [endoplasmic reticulum membrane] <-> phosphatidate (1-18:0, 2-18:3) [vacuolar membrane]

752. phosphatidate (1-16:0, 2-16:1) transport, ER membrane-vacuolar membrane
   phosphatidate (1-16:0, 2-16:1) [endoplasmic reticulum membrane] <-> phosphatidate (1-16:0, 2-16:1) [vacuolar membrane]

753. phosphatidate (1-18:0, 2-16:1) transport, ER membrane-vacuolar membrane
   phosphatidate (1-18:0, 2-16:1) [endoplasmic reticulum membrane] <-> phosphatidate (1-18:0, 2-16:1) [vacuolar membrane]

754. phosphatidate (1-16:0, 2-18:1) transport, ER membrane-lipid particle
   phosphatidate (1-16:0, 2-18:1) [endoplasmic reticulum membrane] <-> phosphatidate (1-16:0, 2-18:1) [lipid particle]

755. phosphatidate (1-16:0, 2-18:2) transport, ER membrane-lipid particle
   phosphatidate (1-16:0, 2-18:2) [endoplasmic reticulum membrane] <-> phosphatidate (1-16:0, 2-18:2) [lipid particle]

756. phosphatidate (1-16:0, 2-18:3) transport, ER membrane-lipid particle
   phosphatidate (1-16:0, 2-18:3) [endoplasmic reticulum membrane] <-> phosphatidate (1-16:0, 2-18:3) [lipid particle]

757. phosphatidate (1-18:0, 2-18:1) transport, ER membrane-lipid particle
   phosphatidate (1-18:0, 2-18:1) [endoplasmic reticulum membrane] <-> phosphatidate (1-18:0, 2-18:1) [lipid particle]

758. phosphatidate (1-18:0, 2-18:2) transport, ER membrane-lipid particle
   phosphatidate (1-18:0, 2-18:2) [endoplasmic reticulum membrane] <-> phosphatidate (1-18:0, 2-18:2) [lipid particle]

759. phosphatidate (1-18:0, 2-18:3) transport, ER membrane-lipid particle
   phosphatidate (1-18:0, 2-18:3) [endoplasmic reticulum membrane] <-> phosphatidate (1-18:0, 2-18:3) [lipid particle]

760. phosphatidate (1-16:0, 2-16:1) transport, ER membrane-lipid particle
   phosphatidate (1-16:0, 2-16:1) [endoplasmic reticulum membrane] <-> phosphatidate (1-16:0, 2-16:1) [lipid particle]

761. phosphatidate (1-18:0, 2-16:1) transport, ER membrane-lipid particle
   phosphatidate (1-18:0, 2-16:1) [endoplasmic reticulum membrane] <-> phosphatidate (1-18:0, 2-16:1) [lipid particle]

762. phosphatidylcholine (1-16:0, 2-18:1) transport, ER membrane-cell envelope
   phosphatidylcholine (1-16:0, 2-18:1) [endoplasmic reticulum membrane] <-> phosphatidylcholine (1-16:0, 2-18:1) [cell envelope]

763. phosphatidylcholine (1-16:0, 2-18:2) transport, ER membrane-cell envelope
   phosphatidylcholine (1-16:0, 2-18:2) [endoplasmic reticulum membrane] <-> phosphatidylcholine (1-16:0, 2-18:2) [cell envelope]

764. phosphatidylcholine (1-16:0, 2-18:3) transport, ER membrane-cell envelope
   phosphatidylcholine (1-16:0, 2-18:3) [endoplasmic reticulum membrane] <-> phosphatidylcholine (1-16:0, 2-18:3) [cell envelope]

765. phosphatidylcholine (1-18:0, 2-18:1) transport, ER membrane-cell envelope
   phosphatidylcholine (1-18:0, 2-18:1) [endoplasmic reticulum membrane] <-> phosphatidylcholine (1-18:0, 2-18:1) [cell envelope]

766. phosphatidylcholine (1-18:0, 2-18:2) transport, ER membrane-cell envelope
   phosphatidylcholine (1-18:0, 2-18:2) [endoplasmic reticulum membrane] <-> phosphatidylcholine (1-18:0, 2-18:2) [cell envelope]

767. phosphatidylcholine (1-18:0, 2-18:3) transport, ER membrane-cell envelope
   phosphatidylcholine (1-18:0, 2-18:3) [endoplasmic reticulum membrane] <-> phosphatidylcholine (1-18:0, 2-18:3) [cell envelope]

768. phosphatidylcholine (1-16:0, 2-16:1) transport, ER membrane-cell envelope
   phosphatidylcholine (1-16:0, 2-16:1) [endoplasmic reticulum membrane] <-> phosphatidylcholine (1-16:0, 2-16:1) [cell envelope]

769. phosphatidylcholine (1-18:0, 2-16:1) transport, ER membrane-cell envelope
   phosphatidylcholine (1-18:0, 2-16:1) [endoplasmic reticulum membrane] <-> phosphatidylcholine (1-18:0, 2-16:1) [cell envelope]

770. phosphatidylcholine (1-16:0, 2-18:1) transport, ER membrane-lipid particle
   phosphatidylcholine (1-16:0, 2-18:1) [endoplasmic reticulum membrane] <-> phosphatidylcholine (1-16:0, 2-18:1) [lipid particle]

771. phosphatidylcholine (1-16:0, 2-18:2) transport, ER membrane-lipid particle
   phosphatidylcholine (1-16:0, 2-18:2) [endoplasmic reticulum membrane] <-> phosphatidylcholine (1-16:0, 2-18:2) [lipid particle]

772. phosphatidylcholine (1-16:0, 2-18:3) transport, ER membrane-lipid particle
   phosphatidylcholine (1-16:0, 2-18:3) [endoplasmic reticulum membrane] <-> phosphatidylcholine (1-16:0, 2-18:3) [lipid particle]

773. phosphatidylcholine (1-18:0, 2-18:1) transport, ER membrane-lipid particle
   phosphatidylcholine (1-18:0, 2-18:1) [endoplasmic reticulum membrane] <-> phosphatidylcholine (1-18:0, 2-18:1) [lipid particle]

774. phosphatidylcholine (1-18:0, 2-18:2) transport, ER membrane-lipid particle
   phosphatidylcholine (1-18:0, 2-18:2) [endoplasmic reticulum membrane] <-> phosphatidylcholine (1-18:0, 2-18:2) [lipid particle]

775. phosphatidylcholine (1-18:0, 2-18:3) transport, ER membrane-lipid particle
   phosphatidylcholine (1-18:0, 2-18:3) [endoplasmic reticulum membrane] <-> phosphatidylcholine (1-18:0, 2-18:3) [lipid particle]

776. phosphatidylcholine (1-16:0, 2-16:1) transport, ER membrane-lipid particle
   phosphatidylcholine (1-16:0, 2-16:1) [endoplasmic reticulum membrane] <-> phosphatidylcholine (1-16:0, 2-16:1) [lipid particle]

777. phosphatidylcholine (1-18:0, 2-16:1) transport, ER membrane-lipid particle
   phosphatidylcholine (1-18:0, 2-16:1) [endoplasmic reticulum membrane] <-> phosphatidylcholine (1-18:0, 2-16:1) [lipid particle]

778. phosphatidylcholine (1-16:0, 2-18:1) transport, ER membrane-mitochondrial membrane
   phosphatidylcholine (1-16:0, 2-18:1) [endoplasmic reticulum membrane] <-> phosphatidylcholine (1-16:0, 2-18:1) [mitochondrial membrane]

779. phosphatidylcholine (1-16:0, 2-18:2) transport, ER membrane-mitochondrial membrane
   phosphatidylcholine (1-16:0, 2-18:2) [endoplasmic reticulum membrane] <-> phosphatidylcholine (1-16:0, 2-18:2) [mitochondrial membrane]

780. phosphatidylcholine (1-16:0, 2-18:3) transport, ER membrane-mitochondrial membrane
   phosphatidylcholine (1-16:0, 2-18:3) [endoplasmic reticulum membrane] <-> phosphatidylcholine (1-16:0, 2-18:3) [mitochondrial membrane]

781. phosphatidylcholine (1-18:0, 2-18:1) transport, ER membrane-mitochondrial membrane
   phosphatidylcholine (1-18:0, 2-18:1) [endoplasmic reticulum membrane] <-> phosphatidylcholine (1-18:0, 2-18:1) [mitochondrial membrane]

782. phosphatidylcholine (1-18:0, 2-18:2) transport, ER membrane-mitochondrial membrane
   phosphatidylcholine (1-18:0, 2-18:2) [endoplasmic reticulum membrane] <-> phosphatidylcholine (1-18:0, 2-18:2) [mitochondrial membrane]

783. phosphatidylcholine (1-18:0, 2-18:3) transport, ER membrane-mitochondrial membrane
   phosphatidylcholine (1-18:0, 2-18:3) [endoplasmic reticulum membrane] <-> phosphatidylcholine (1-18:0, 2-18:3) [mitochondrial membrane]

784. phosphatidylcholine (1-16:0, 2-16:1) transport, ER membrane-mitochondrial membrane
   phosphatidylcholine (1-16:0, 2-16:1) [endoplasmic reticulum membrane] <-> phosphatidylcholine (1-16:0, 2-16:1) [mitochondrial membrane]

785. phosphatidylcholine (1-18:0, 2-16:1) transport, ER membrane-mitochondrial membrane
   phosphatidylcholine (1-18:0, 2-16:1) [endoplasmic reticulum membrane] <-> phosphatidylcholine (1-18:0, 2-16:1) [mitochondrial membrane]

786. phosphatidylethanolamine (1-16:0, 2-18:1) transport, ER membrane-cell envelope
   phosphatidylethanolamine (1-16:0, 2-18:1) [endoplasmic reticulum membrane] <-> phosphatidylethanolamine (1-16:0, 2-18:1) [cell envelope]

787. phosphatidylethanolamine (1-16:0, 2-18:2) transport, ER membrane-cell envelope
   phosphatidylethanolamine (1-16:0, 2-18:2) [endoplasmic reticulum membrane] <-> phosphatidylethanolamine (1-16:0, 2-18:2) [cell envelope]

788. phosphatidylethanolamine (1-16:0, 2-18:3) transport, ER membrane-cell envelope
   phosphatidylethanolamine (1-16:0, 2-18:3) [endoplasmic reticulum membrane] <-> phosphatidylethanolamine (1-16:0, 2-18:3) [cell envelope]

789. phosphatidylethanolamine (1-18:0, 2-18:1) transport, ER membrane-cell envelope
   phosphatidylethanolamine (1-18:0, 2-18:1) [endoplasmic reticulum membrane] <-> phosphatidylethanolamine (1-18:0, 2-18:1) [cell envelope]

790. phosphatidylethanolamine (1-18:0, 2-18:2) transport, ER membrane-cell envelope
   phosphatidylethanolamine (1-18:0, 2-18:2) [endoplasmic reticulum membrane] <-> phosphatidylethanolamine (1-18:0, 2-18:2) [cell envelope]

791. phosphatidylethanolamine (1-18:0, 2-18:3) transport, ER membrane-cell envelope
   phosphatidylethanolamine (1-18:0, 2-18:3) [endoplasmic reticulum membrane] <-> phosphatidylethanolamine (1-18:0, 2-18:3) [cell envelope]

792. phosphatidylethanolamine (1-16:0, 2-16:1) transport, ER membrane-cell envelope
   phosphatidylethanolamine (1-16:0, 2-16:1) [endoplasmic reticulum membrane] <-> phosphatidylethanolamine (1-16:0, 2-16:1) [cell envelope]

793. phosphatidylethanolamine (1-18:0, 2-16:1) transport, ER membrane-cell envelope
   phosphatidylethanolamine (1-18:0, 2-16:1) [endoplasmic reticulum membrane] <-> phosphatidylethanolamine (1-18:0, 2-16:1) [cell envelope]

794. phosphatidylethanolamine (1-16:0, 2-18:1) transport, ER membrane-lipid particle
   phosphatidylethanolamine (1-16:0, 2-18:1) [endoplasmic reticulum membrane] <-> phosphatidylethanolamine (1-16:0, 2-18:1) [lipid particle]

795. phosphatidylethanolamine (1-16:0, 2-18:2) transport, ER membrane-lipid particle
   phosphatidylethanolamine (1-16:0, 2-18:2) [endoplasmic reticulum membrane] <-> phosphatidylethanolamine (1-16:0, 2-18:2) [lipid particle]

796. phosphatidylethanolamine (1-16:0, 2-18:3) transport, ER membrane-lipid particle
   phosphatidylethanolamine (1-16:0, 2-18:3) [endoplasmic reticulum membrane] <-> phosphatidylethanolamine (1-16:0, 2-18:3) [lipid particle]

797. phosphatidylethanolamine (1-18:0, 2-18:1) transport, ER membrane-lipid particle
   phosphatidylethanolamine (1-18:0, 2-18:1) [endoplasmic reticulum membrane] <-> phosphatidylethanolamine (1-18:0, 2-18:1) [lipid particle]

798. phosphatidylethanolamine (1-18:0, 2-18:2) transport, ER membrane-lipid particle
   phosphatidylethanolamine (1-18:0, 2-18:2) [endoplasmic reticulum membrane] <-> phosphatidylethanolamine (1-18:0, 2-18:2) [lipid particle]

799. phosphatidylethanolamine (1-18:0, 2-18:3) transport, ER membrane-lipid particle
   phosphatidylethanolamine (1-18:0, 2-18:3) [endoplasmic reticulum membrane] <-> phosphatidylethanolamine (1-18:0, 2-18:3) [lipid particle]

800. phosphatidylethanolamine (1-16:0, 2-16:1) transport, ER membrane-lipid particle
   phosphatidylethanolamine (1-16:0, 2-16:1) [endoplasmic reticulum membrane] <-> phosphatidylethanolamine (1-16:0, 2-16:1) [lipid particle]

801. phosphatidylethanolamine (1-18:0, 2-16:1) transport, ER membrane-lipid particle
   phosphatidylethanolamine (1-18:0, 2-16:1) [endoplasmic reticulum membrane] <-> phosphatidylethanolamine (1-18:0, 2-16:1) [lipid particle]

802. phosphatidylethanolamine (1-16:0, 2-18:1) transport, ER membrane-mitochondrial membrane
   phosphatidylethanolamine (1-16:0, 2-18:1) [endoplasmic reticulum membrane] <-> phosphatidylethanolamine (1-16:0, 2-18:1) [mitochondrial membrane]

803. phosphatidylethanolamine (1-16:0, 2-18:2) transport, ER membrane-mitochondrial membrane
   phosphatidylethanolamine (1-16:0, 2-18:2) [endoplasmic reticulum membrane] <-> phosphatidylethanolamine (1-16:0, 2-18:2) [mitochondrial membrane]

804. phosphatidylethanolamine (1-16:0, 2-18:3) transport, ER membrane-mitochondrial membrane
   phosphatidylethanolamine (1-16:0, 2-18:3) [endoplasmic reticulum membrane] <-> phosphatidylethanolamine (1-16:0, 2-18:3) [mitochondrial membrane]

805. phosphatidylethanolamine (1-18:0, 2-18:1) transport, ER membrane-mitochondrial membrane
   phosphatidylethanolamine (1-18:0, 2-18:1) [endoplasmic reticulum membrane] <-> phosphatidylethanolamine (1-18:0, 2-18:1) [mitochondrial membrane]

806. phosphatidylethanolamine (1-18:0, 2-18:2) transport, ER membrane-mitochondrial membrane
   phosphatidylethanolamine (1-18:0, 2-18:2) [endoplasmic reticulum membrane] <-> phosphatidylethanolamine (1-18:0, 2-18:2) [mitochondrial membrane]

807. phosphatidylethanolamine (1-18:0, 2-18:3) transport, ER membrane-mitochondrial membrane
   phosphatidylethanolamine (1-18:0, 2-18:3) [endoplasmic reticulum membrane] <-> phosphatidylethanolamine (1-18:0, 2-18:3) [mitochondrial membrane]

808. phosphatidylethanolamine (1-16:0, 2-16:1) transport, ER membrane-mitochondrial membrane
   phosphatidylethanolamine (1-16:0, 2-16:1) [endoplasmic reticulum membrane] <-> phosphatidylethanolamine (1-16:0, 2-16:1) [mitochondrial membrane]

809. phosphatidylethanolamine (1-18:0, 2-16:1) transport, ER membrane-mitochondrial membrane
   phosphatidylethanolamine (1-18:0, 2-16:1) [endoplasmic reticulum membrane] <-> phosphatidylethanolamine (1-18:0, 2-16:1) [mitochondrial membrane]

810. phosphatidylethanolamine (1-16:0, 2-18:1) transport, ER membrane-vacuolar membrane
   phosphatidylethanolamine (1-16:0, 2-18:1) [endoplasmic reticulum membrane] <-> phosphatidylethanolamine (1-16:0, 2-18:1) [vacuolar membrane]

811. phosphatidylethanolamine (1-16:0, 2-18:2) transport, ER membrane-vacuolar membrane
   phosphatidylethanolamine (1-16:0, 2-18:2) [endoplasmic reticulum membrane] <-> phosphatidylethanolamine (1-16:0, 2-18:2) [vacuolar membrane]

812. phosphatidylethanolamine (1-16:0, 2-18:3) transport, ER membrane-vacuolar membrane
   phosphatidylethanolamine (1-16:0, 2-18:3) [endoplasmic reticulum membrane] <-> phosphatidylethanolamine (1-16:0, 2-18:3) [vacuolar membrane]

813. phosphatidylethanolamine (1-18:0, 2-18:1) transport, ER membrane-vacuolar membrane
   phosphatidylethanolamine (1-18:0, 2-18:1) [endoplasmic reticulum membrane] <-> phosphatidylethanolamine (1-18:0, 2-18:1) [vacuolar membrane]

814. phosphatidylethanolamine (1-18:0, 2-18:2) transport, ER membrane-vacuolar membrane
   phosphatidylethanolamine (1-18:0, 2-18:2) [endoplasmic reticulum membrane] <-> phosphatidylethanolamine (1-18:0, 2-18:2) [vacuolar membrane]

815. phosphatidylethanolamine (1-18:0, 2-18:3) transport, ER membrane-vacuolar membrane
   phosphatidylethanolamine (1-18:0, 2-18:3) [endoplasmic reticulum membrane] <-> phosphatidylethanolamine (1-18:0, 2-18:3) [vacuolar membrane]

816. phosphatidylethanolamine (1-16:0, 2-16:1) transport, ER membrane-vacuolar membrane
   phosphatidylethanolamine (1-16:0, 2-16:1) [endoplasmic reticulum membrane] <-> phosphatidylethanolamine (1-16:0, 2-16:1) [vacuolar membrane]

817. phosphatidylethanolamine (1-18:0, 2-16:1) transport, ER membrane-vacuolar membrane
   phosphatidylethanolamine (1-18:0, 2-16:1) [endoplasmic reticulum membrane] <-> phosphatidylethanolamine (1-18:0, 2-16:1) [vacuolar membrane]

818. phosphatidyl-L-serine (1-16:0, 2-18:1) transport, ER membrane-cell envelope
   phosphatidyl-L-serine (1-16:0, 2-18:1) [endoplasmic reticulum membrane] <-> phosphatidyl-L-serine (1-16:0, 2-18:1) [cell envelope]

819. phosphatidyl-L-serine (1-16:0, 2-18:2) transport, ER membrane-cell envelope
   phosphatidyl-L-serine (1-16:0, 2-18:2) [endoplasmic reticulum membrane] <-> phosphatidyl-L-serine (1-16:0, 2-18:2) [cell envelope]

820. phosphatidyl-L-serine (1-16:0, 2-18:3) transport, ER membrane-cell envelope
   phosphatidyl-L-serine (1-16:0, 2-18:3) [endoplasmic reticulum membrane] <-> phosphatidyl-L-serine (1-16:0, 2-18:3) [cell envelope]

821. phosphatidyl-L-serine (1-18:0, 2-18:1) transport, ER membrane-cell envelope
   phosphatidyl-L-serine (1-18:0, 2-18:1) [endoplasmic reticulum membrane] <-> phosphatidyl-L-serine (1-18:0, 2-18:1) [cell envelope]

822. phosphatidyl-L-serine (1-18:0, 2-18:2) transport, ER membrane-cell envelope
   phosphatidyl-L-serine (1-18:0, 2-18:2) [endoplasmic reticulum membrane] <-> phosphatidyl-L-serine (1-18:0, 2-18:2) [cell envelope]

823. phosphatidyl-L-serine (1-18:0, 2-18:3) transport, ER membrane-cell envelope
   phosphatidyl-L-serine (1-18:0, 2-18:3) [endoplasmic reticulum membrane] <-> phosphatidyl-L-serine (1-18:0, 2-18:3) [cell envelope]

824. phosphatidyl-L-serine (1-16:0, 2-16:1) transport, ER membrane-cell envelope
   phosphatidyl-L-serine (1-16:0, 2-16:1) [endoplasmic reticulum membrane] <-> phosphatidyl-L-serine (1-16:0, 2-16:1) [cell envelope]

825. phosphatidyl-L-serine (1-18:0, 2-16:1) transport, ER membrane-cell envelope
   phosphatidyl-L-serine (1-18:0, 2-16:1) [endoplasmic reticulum membrane] <-> phosphatidyl-L-serine (1-18:0, 2-16:1) [cell envelope]

Subsystem: Transport